modelKMX_galactosidase (edkerk/pcSecYeastSpecies): Transport (part 34 of 103)
Organism: an organism or community that the file does not name
21473 reactions and 269 genes.
The model file names no subsystems; reactions are grouped by the subsystem or pathway that their identifiers have in BiGG, VMH, KEGG or MetaCyc, so a group may be only a fragment of its pathway.

reaction | equation | compartment | EC | gene rule | PMID
KLMA 80389 ERAD misfold sec Kar2p complex | 14 H2O[endoplasmic reticulum] + 14 ATP [endoplasmic reticulum] + KLMA_80389 [endoplasmic reticulum] → 14 H+[endoplasmic reticulum] + 14 phosphate [endoplasmic reticulum] + 14 ADP [endoplasmic reticulum] + KLMA_80389_misf [endoplasmic reticulum] | several | - | - | -
KLMA 80389 cycle accumulation sec acc kar2p complex | 140 H2O[endoplasmic reticulum] + 140 ATP [endoplasmic reticulum] + KLMA_80389_misf2 [endoplasmic reticulum] → 140 H+[endoplasmic reticulum] + 140 phosphate [endoplasmic reticulum] + 140 ADP [endoplasmic reticulum] + KLMA_80389_misfolding_acc [endoplasmic reticulum] | several | - | - | -
KLMA_80389_COPII_TransM_ERGL1B_sec_Sec12p_Sar1p_Sec23p_Sec24p_Bet1p_Bos1p_complex Pre budding complex forming for soluble proteins | H2O[endoplasmic reticulum] + GTP [endoplasmic reticulum] + KLMA_80389 [endoplasmic reticulum] → H+[endoplasmic reticulum] + GDP [endoplasmic reticulum] + phosphate [endoplasmic reticulum] + KLMA_80389_COP_coated [endoplasmic reticulum] | several | - | - | -
KLMA_80389_COPII_common_ERGLA_Sec12p_Sar1p_Sec23p_Sec24p_Erv29p COPII formation | KLMA_80389_COP_coated [endoplasmic reticulum] → KLMA 80389 COP coated [cytoplasm] | several | - | - | -
KLMA_80389_COPII_common_ERGLA_Ypt1p_Uso1p_bug1p_Bet3p_Bet5p_Trs20p_Trs23p_Trs31p_Trs33p COPII fusion | H2O [cytoplasm] + GTP [cytoplasm] + KLMA 80389 COP coated [cytoplasm] → H+ [cytoplasm] + phosphate [cytoplasm] + GDP [cytoplasm] + KLMA_80389[Golgi] [Golgi] | several | - | - | -
KLMA 80411 ERAD misfold sec Kar2p complex | 14 H2O[endoplasmic reticulum] + 14 ATP [endoplasmic reticulum] + KLMA_80411 [endoplasmic reticulum] → 14 H+[endoplasmic reticulum] + 14 phosphate [endoplasmic reticulum] + 14 ADP [endoplasmic reticulum] + KLMA_80411_misf [endoplasmic reticulum] | several | - | - | -
KLMA 80411 cycle accumulation sec acc kar2p complex | 140 H2O[endoplasmic reticulum] + 140 ATP [endoplasmic reticulum] + KLMA_80411_misf2 [endoplasmic reticulum] → 140 H+[endoplasmic reticulum] + 140 phosphate [endoplasmic reticulum] + 140 ADP [endoplasmic reticulum] + KLMA_80411_misfolding_acc [endoplasmic reticulum] | several | - | - | -
KLMA_80411_COPII_TransM_ERGL1B_sec_Sec12p_Sar1p_Sec23p_Sec24p_Bet1p_Bos1p_complex Pre budding complex forming for soluble proteins | H2O[endoplasmic reticulum] + GTP [endoplasmic reticulum] + KLMA_80411 [endoplasmic reticulum] → H+[endoplasmic reticulum] + GDP [endoplasmic reticulum] + phosphate [endoplasmic reticulum] + KLMA_80411_COP_coated [endoplasmic reticulum] | several | - | - | -
KLMA_80411_COPII_common_ERGLA_Sec12p_Sar1p_Sec23p_Sec24p_Erv29p COPII formation | KLMA_80411_COP_coated [endoplasmic reticulum] → KLMA 80411 COP coated [cytoplasm] | several | - | - | -
KLMA_80411_COPII_common_ERGLA_Ypt1p_Uso1p_bug1p_Bet3p_Bet5p_Trs20p_Trs23p_Trs31p_Trs33p COPII fusion | H2O [cytoplasm] + GTP [cytoplasm] + KLMA 80411 COP coated [cytoplasm] → H+ [cytoplasm] + phosphate [cytoplasm] + GDP [cytoplasm] + KLMA_80411[Golgi] [Golgi] | several | - | - | -
KLMA_80415_ERNG_FLI_NG_Cwh41p_complex ER Glycan trimming I | 8 H2O[endoplasmic reticulum] + KLMA_80415_G3M9 [endoplasmic reticulum] → 8 D-glucose[endoplasmic reticulum] + KLMA_80415_G2M9 [endoplasmic reticulum] | several | - | - | -
KLMA_80415_ERNG_FLII_NG_Rot2p_complex ER Glycan trimming II | 8 H2O[endoplasmic reticulum] + KLMA_80415_G2M9 [endoplasmic reticulum] → 8 D-glucose[endoplasmic reticulum] + KLMA_80415_G1M9 [endoplasmic reticulum] | several | - | - | -
KLMA_80415_ERNG_FLIII_NG_Rot2p_complex ER Glycan trimming III | 8 H2O[endoplasmic reticulum] + KLMA_80415_G1M9 [endoplasmic reticulum] → 8 D-glucose[endoplasmic reticulum] + KLMA_80415_M9 [endoplasmic reticulum] | several | - | - | -
KLMA_80415_ERNG_FLIV_NG_Mns1p_complex ER demanosylation I | 8 H2O[endoplasmic reticulum] + KLMA_80415_M9 [endoplasmic reticulum] → 8 D-mannose [endoplasmic reticulum] + KLMA_80415_M8 [endoplasmic reticulum] | several | - | - | -
KLMA_80415_M8_COPII_TransM_ERGL1B_sec_Sec12p_Sar1p_Sec23p_Sec24p_Bet1p_Bos1p_complex Pre budding complex forming for soluble proteins | H2O[endoplasmic reticulum] + GTP [endoplasmic reticulum] + KLMA_80415_M8 [endoplasmic reticulum] → H+[endoplasmic reticulum] + GDP [endoplasmic reticulum] + phosphate [endoplasmic reticulum] + KLMA_80415_M8_COP_coated [endoplasmic reticulum] | several | - | - | -
KLMA_80415_M8_COPII_common_ERGLA_Sec12p_Sar1p_Sec23p_Sec24p_Erv29p COPII formation | KLMA_80415_M8_COP_coated [endoplasmic reticulum] → KLMA 80415 M8 COP coated [cytoplasm] | several | - | - | -
KLMA_80415_M8_COPII_common_ERGLA_Ypt1p_Uso1p_bug1p_Bet3p_Bet5p_Trs20p_Trs23p_Trs31p_Trs33p COPII fusion | H2O [cytoplasm] + GTP [cytoplasm] + KLMA 80415 M8 COP coated [cytoplasm] → H+ [cytoplasm] + phosphate [cytoplasm] + GDP [cytoplasm] + KLMA 80415 M8[Golgi] [Golgi] | several | - | - | -
KLMA 80415 M9 ERAD misfold sec Kar2p complex | 33 H2O[endoplasmic reticulum] + 33 ATP [endoplasmic reticulum] + KLMA_80415_M9 [endoplasmic reticulum] → 33 H+[endoplasmic reticulum] + 33 phosphate [endoplasmic reticulum] + 33 ADP [endoplasmic reticulum] + KLMA_80415_M9_misf [endoplasmic reticulum] | several | - | - | -
KLMA_80415_M9_ER demanosylation_s_ERAD3A_sec_Mns1p_complex | 8 H2O[endoplasmic reticulum] + KLMA_80415_M9_misf_G1 [endoplasmic reticulum] → 8 D-mannose [endoplasmic reticulum] + KLMA_80415_M9_misf_G2 [endoplasmic reticulum] | several | - | - | -
KLMA_80415_M9_ERNG_FL_NG_Htm1p_Pdi1P complex ER demanosylation | 8 H2O[endoplasmic reticulum] + KLMA_80415_M9_misf_G2 [endoplasmic reticulum] → 8 D-mannose [endoplasmic reticulum] + KLMA_80415_M9_misf_G3 [endoplasmic reticulum] | several | - | - | -
KLMA 80415 M9 cycle accumulation sec acc kar2p complex | 330 H2O[endoplasmic reticulum] + 330 ATP [endoplasmic reticulum] + KLMA_80415_M9_misf2 [endoplasmic reticulum] → 330 H+[endoplasmic reticulum] + 330 phosphate [endoplasmic reticulum] + 330 ADP [endoplasmic reticulum] + KLMA_80415_M9_misfolding_acc [endoplasmic reticulum] | several | - | - | -
KLMA 80416 ERAD misfold sec Kar2p complex | 13 H2O[endoplasmic reticulum] + 13 ATP [endoplasmic reticulum] + KLMA_80416 [endoplasmic reticulum] → 13 H+[endoplasmic reticulum] + 13 phosphate [endoplasmic reticulum] + 13 ADP [endoplasmic reticulum] + KLMA_80416_misf [endoplasmic reticulum] | several | - | - | -
KLMA 80416 cycle accumulation sec acc kar2p complex | 130 H2O[endoplasmic reticulum] + 130 ATP [endoplasmic reticulum] + KLMA_80416_misf2 [endoplasmic reticulum] → 130 H+[endoplasmic reticulum] + 130 phosphate [endoplasmic reticulum] + 130 ADP [endoplasmic reticulum] + KLMA_80416_misfolding_acc [endoplasmic reticulum] | several | - | - | -
KLMA_80416_COPII_TransM_ERGL1B_sec_Sec12p_Sar1p_Sec23p_Sec24p_Bet1p_Bos1p_complex Pre budding complex forming for soluble proteins | H2O[endoplasmic reticulum] + GTP [endoplasmic reticulum] + KLMA_80416 [endoplasmic reticulum] → H+[endoplasmic reticulum] + GDP [endoplasmic reticulum] + phosphate [endoplasmic reticulum] + KLMA_80416_COP_coated [endoplasmic reticulum] | several | - | - | -
KLMA_80416_COPII_common_ERGLA_Sec12p_Sar1p_Sec23p_Sec24p_Erv29p COPII formation | KLMA_80416_COP_coated [endoplasmic reticulum] → KLMA 80416 COP coated [cytoplasm] | several | - | - | -
KLMA_80416_COPII_common_ERGLA_Ypt1p_Uso1p_bug1p_Bet3p_Bet5p_Trs20p_Trs23p_Trs31p_Trs33p COPII fusion | H2O [cytoplasm] + GTP [cytoplasm] + KLMA 80416 COP coated [cytoplasm] → H+ [cytoplasm] + phosphate [cytoplasm] + GDP [cytoplasm] + KLMA_80416[Golgi] [Golgi] | several | - | - | -
KLMA 80427 ERAD misfold sec Kar2p complex | 13 H2O[endoplasmic reticulum] + 13 ATP [endoplasmic reticulum] + KLMA_80427 [endoplasmic reticulum] → 13 H+[endoplasmic reticulum] + 13 phosphate [endoplasmic reticulum] + 13 ADP [endoplasmic reticulum] + KLMA_80427_misf [endoplasmic reticulum] | several | - | - | -
KLMA 80427 cycle accumulation sec acc kar2p complex | 130 H2O[endoplasmic reticulum] + 130 ATP [endoplasmic reticulum] + KLMA_80427_misf2 [endoplasmic reticulum] → 130 H+[endoplasmic reticulum] + 130 phosphate [endoplasmic reticulum] + 130 ADP [endoplasmic reticulum] + KLMA_80427_misfolding_acc [endoplasmic reticulum] | several | - | - | -
KLMA_80427_COPII_TransM_ERGL1B_sec_Sec12p_Sar1p_Sec23p_Sec24p_Bet1p_Bos1p_complex Pre budding complex forming for soluble proteins | H2O[endoplasmic reticulum] + GTP [endoplasmic reticulum] + KLMA_80427 [endoplasmic reticulum] → H+[endoplasmic reticulum] + GDP [endoplasmic reticulum] + phosphate [endoplasmic reticulum] + KLMA_80427_COP_coated [endoplasmic reticulum] | several | - | - | -
KLMA_80427_COPII_common_ERGLA_Sec12p_Sar1p_Sec23p_Sec24p_Erv29p COPII formation | KLMA_80427_COP_coated [endoplasmic reticulum] → KLMA 80427 COP coated [cytoplasm] | several | - | - | -
KLMA_80427_COPII_common_ERGLA_Ypt1p_Uso1p_bug1p_Bet3p_Bet5p_Trs20p_Trs23p_Trs31p_Trs33p COPII fusion | H2O [cytoplasm] + GTP [cytoplasm] + KLMA 80427 COP coated [cytoplasm] → H+ [cytoplasm] + phosphate [cytoplasm] + GDP [cytoplasm] + KLMA_80427[Golgi] [Golgi] | several | - | - | -
KLMA 90002 OG M1 ERAD misfold sec Kar2p complex | 6 H2O[endoplasmic reticulum] + 6 ATP [endoplasmic reticulum] + KLMA_90002_OG_M1 [endoplasmic reticulum] → 6 H+[endoplasmic reticulum] + 6 phosphate [endoplasmic reticulum] + 6 ADP [endoplasmic reticulum] + KLMA_90002_OG_M1_misf [endoplasmic reticulum] | several | - | - | -
KLMA_80235_GPI_the luminal part of the protein is attached to a GPI anchor via a phosphoethanolaminethe luminal part of the protein is attached to a GPI anchor via a phosphoethanolamine_GPIR_complex | 6-O-2-O-((2-aminoethyl)phosphoryl)-alpha-D-mannosyl-(1-2)-{alpha-D-mannosyl-2-O-((2-aminoethyl)phosphoryl)-(1-2)-alpha-D-mannosyl-(1-6)-2-O-((2-aminoethyl)phosphoryl)-alpha-D-mannosyl-(1-4)-alpha-D-glucosaminyl}-O-acyl-1-phosphatidyl-1D-myo-inositol [endoplasmic reticulum] + KLMA_80235 [endoplasmic reticulum] → H2O[endoplasmic reticulum] + KLMA_80235_GPI_G1 [endoplasmic reticulum] | several | - | - | -
KLMA_80235_GPI_removes the acyl chain from the inositol_Bst1p | KLMA_80235_GPI_G1 [endoplasmic reticulum] → palmitate [endoplasmic reticulum membrane] + KLMA_80235_GPI_G2 [endoplasmic reticulum] | several | - | - | -
KLMA 90002 OG M1 cycle accumulation sec acc kar2p complex | 60 H2O[endoplasmic reticulum] + 60 ATP [endoplasmic reticulum] + KLMA_90002_OG_M1_misf2 [endoplasmic reticulum] → 60 H+[endoplasmic reticulum] + 60 phosphate [endoplasmic reticulum] + 60 ADP [endoplasmic reticulum] + KLMA_90002_OG_M1_misfolding_acc [endoplasmic reticulum] | several | - | - | -
KLMA_90002_OG_M1_COPII_TransM_ERGL1B_sec_Sec12p_Sar1p_Sec23p_Sec24p_Bet1p_Bos1p_complex Pre budding complex forming for soluble proteins | H2O[endoplasmic reticulum] + GTP [endoplasmic reticulum] + KLMA_90002_OG_M1 [endoplasmic reticulum] → H+[endoplasmic reticulum] + GDP [endoplasmic reticulum] + phosphate [endoplasmic reticulum] + KLMA_90002_OG_M1_COP_coated [endoplasmic reticulum] | several | - | - | -
KLMA_90002_OG_M1_COPII_common_ERGLA_Sec12p_Sar1p_Sec23p_Sec24p_Erv29p COPII formation | KLMA_90002_OG_M1_COP_coated [endoplasmic reticulum] → KLMA 90002 OG M1 COP coated [cytoplasm] | several | - | - | -
KLMA_90002_OG_M1_COPII_common_ERGLA_Ypt1p_Uso1p_bug1p_Bet3p_Bet5p_Trs20p_Trs23p_Trs31p_Trs33p COPII fusion | H2O [cytoplasm] + GTP [cytoplasm] + KLMA 90002 OG M1 COP coated [cytoplasm] → H+ [cytoplasm] + phosphate [cytoplasm] + GDP [cytoplasm] + KLMA 90002 OG M1[Golgi] [Golgi] | several | - | - | -
KLMA_90003_OG_M1_ERNG_FLI_NG_Cwh41p_complex ER Glycan trimming I | H2O[endoplasmic reticulum] + KLMA_90003_OG_M1_G3M9 [endoplasmic reticulum] → D-glucose[endoplasmic reticulum] + KLMA_90003_OG_M1_G2M9 [endoplasmic reticulum] | several | - | - | -
KLMA_90003_OG_M1_ERNG_FLII_NG_Rot2p_complex ER Glycan trimming II | H2O[endoplasmic reticulum] + KLMA_90003_OG_M1_G2M9 [endoplasmic reticulum] → D-glucose[endoplasmic reticulum] + KLMA_90003_OG_M1_G1M9 [endoplasmic reticulum] | several | - | - | -
KLMA_90003_OG_M1_ERNG_FLIII_NG_Rot2p_complex ER Glycan trimming III | H2O[endoplasmic reticulum] + KLMA_90003_OG_M1_G1M9 [endoplasmic reticulum] → D-glucose[endoplasmic reticulum] + KLMA_90003_OG_M1_M9 [endoplasmic reticulum] | several | - | - | -
KLMA_90003_OG_M1_ERNG_FLIV_NG_Mns1p_complex ER demanosylation I | H2O[endoplasmic reticulum] + KLMA_90003_OG_M1_M9 [endoplasmic reticulum] → D-mannose [endoplasmic reticulum] + KLMA_90003_OG_M1_M8 [endoplasmic reticulum] | several | - | - | -
KLMA_90003_OG_M1_M8_COPII_TransM_ERGL1B_sec_Sec12p_Sar1p_Sec23p_Sec24p_Bet1p_Bos1p_complex Pre budding complex forming for soluble proteins | H2O[endoplasmic reticulum] + GTP [endoplasmic reticulum] + KLMA_90003_OG_M1_M8 [endoplasmic reticulum] → H+[endoplasmic reticulum] + GDP [endoplasmic reticulum] + phosphate [endoplasmic reticulum] + KLMA_90003_OG_M1_M8_COP_coated [endoplasmic reticulum] | several | - | - | -
KLMA_90003_OG_M1_M8_COPII_common_ERGLA_Sec12p_Sar1p_Sec23p_Sec24p_Erv29p COPII formation | KLMA_90003_OG_M1_M8_COP_coated [endoplasmic reticulum] → KLMA 90003 OG M1 M8 COP coated [cytoplasm] | several | - | - | -
KLMA_90003_OG_M1_M8_COPII_common_ERGLA_Ypt1p_Uso1p_bug1p_Bet3p_Bet5p_Trs20p_Trs23p_Trs31p_Trs33p COPII fusion | H2O [cytoplasm] + GTP [cytoplasm] + KLMA 90003 OG M1 M8 COP coated [cytoplasm] → H+ [cytoplasm] + phosphate [cytoplasm] + GDP [cytoplasm] + KLMA 90003 OG M1 M8[Golgi] [Golgi] | several | - | - | -
KLMA 90003 OG M1 M9 ERAD misfold sec Kar2p complex | 10 H2O[endoplasmic reticulum] + 10 ATP [endoplasmic reticulum] + KLMA_90003_OG_M1_M9 [endoplasmic reticulum] → 10 H+[endoplasmic reticulum] + 10 phosphate [endoplasmic reticulum] + 10 ADP [endoplasmic reticulum] + KLMA_90003_OG_M1_M9_misf [endoplasmic reticulum] | several | - | - | -
KLMA_90003_OG_M1_M9_ER demanosylation_s_ERAD3A_sec_Mns1p_complex | H2O[endoplasmic reticulum] + KLMA_90003_OG_M1_M9_misf_G1 [endoplasmic reticulum] → D-mannose [endoplasmic reticulum] + KLMA_90003_OG_M1_M9_misf_G2 [endoplasmic reticulum] | several | - | - | -
KLMA_90003_OG_M1_M9_ERNG_FL_NG_Htm1p_Pdi1P complex ER demanosylation | H2O[endoplasmic reticulum] + KLMA_90003_OG_M1_M9_misf_G2 [endoplasmic reticulum] → D-mannose [endoplasmic reticulum] + KLMA_90003_OG_M1_M9_misf_G3 [endoplasmic reticulum] | several | - | - | -
KLMA 90003 OG M1 M9 cycle accumulation sec acc kar2p complex | 100 H2O[endoplasmic reticulum] + 100 ATP [endoplasmic reticulum] + KLMA_90003_OG_M1_M9_misf2 [endoplasmic reticulum] → 100 H+[endoplasmic reticulum] + 100 phosphate [endoplasmic reticulum] + 100 ADP [endoplasmic reticulum] + KLMA_90003_OG_M1_M9_misfolding_acc [endoplasmic reticulum] | several | - | - | -
KLMA 90009 ERAD misfold sec Kar2p complex | H2O[endoplasmic reticulum] + ATP [endoplasmic reticulum] + KLMA_90009 [endoplasmic reticulum] → H+[endoplasmic reticulum] + phosphate [endoplasmic reticulum] + ADP [endoplasmic reticulum] + KLMA_90009_misf [endoplasmic reticulum] | several | - | - | -
KLMA 90009 cycle accumulation sec acc kar2p complex | 10 H2O[endoplasmic reticulum] + 10 ATP [endoplasmic reticulum] + KLMA_90009_misf2 [endoplasmic reticulum] → 10 H+[endoplasmic reticulum] + 10 phosphate [endoplasmic reticulum] + 10 ADP [endoplasmic reticulum] + KLMA_90009_misfolding_acc [endoplasmic reticulum] | several | - | - | -
KLMA_90009_COPII_TransM_ERGL1B_sec_Sec12p_Sar1p_Sec23p_Sec24p_Bet1p_Bos1p_complex Pre budding complex forming for soluble proteins | H2O[endoplasmic reticulum] + GTP [endoplasmic reticulum] + KLMA_90009 [endoplasmic reticulum] → H+[endoplasmic reticulum] + GDP [endoplasmic reticulum] + phosphate [endoplasmic reticulum] + KLMA_90009_COP_coated [endoplasmic reticulum] | several | - | - | -
KLMA_90009_COPII_common_ERGLA_Sec12p_Sar1p_Sec23p_Sec24p_Erv29p COPII formation | KLMA_90009_COP_coated [endoplasmic reticulum] → KLMA 90009 COP coated [cytoplasm] | several | - | - | -
KLMA_90009_COPII_common_ERGLA_Ypt1p_Uso1p_bug1p_Bet3p_Bet5p_Trs20p_Trs23p_Trs31p_Trs33p COPII fusion | H2O [cytoplasm] + GTP [cytoplasm] + KLMA 90009 COP coated [cytoplasm] → H+ [cytoplasm] + phosphate [cytoplasm] + GDP [cytoplasm] + KLMA_90009[Golgi] [Golgi] | several | - | - | -
KLMA_90010_OG_M1_ERNG_FLI_NG_Cwh41p_complex ER Glycan trimming I | H2O[endoplasmic reticulum] + KLMA_90010_OG_M1_G3M9 [endoplasmic reticulum] → D-glucose[endoplasmic reticulum] + KLMA_90010_OG_M1_G2M9 [endoplasmic reticulum] | several | - | - | -
KLMA_90010_OG_M1_ERNG_FLII_NG_Rot2p_complex ER Glycan trimming II | H2O[endoplasmic reticulum] + KLMA_90010_OG_M1_G2M9 [endoplasmic reticulum] → D-glucose[endoplasmic reticulum] + KLMA_90010_OG_M1_G1M9 [endoplasmic reticulum] | several | - | - | -
KLMA_90010_OG_M1_ERNG_FLIII_NG_Rot2p_complex ER Glycan trimming III | H2O[endoplasmic reticulum] + KLMA_90010_OG_M1_G1M9 [endoplasmic reticulum] → D-glucose[endoplasmic reticulum] + KLMA_90010_OG_M1_M9 [endoplasmic reticulum] | several | - | - | -
KLMA_90010_OG_M1_ERNG_FLIV_NG_Mns1p_complex ER demanosylation I | H2O[endoplasmic reticulum] + KLMA_90010_OG_M1_M9 [endoplasmic reticulum] → D-mannose [endoplasmic reticulum] + KLMA_90010_OG_M1_M8 [endoplasmic reticulum] | several | - | - | -
KLMA_90010_OG_M1_M8_COPII_TransM_ERGL1B_sec_Sec12p_Sar1p_Sec23p_Sec24p_Bet1p_Bos1p_complex Pre budding complex forming for soluble proteins | H2O[endoplasmic reticulum] + GTP [endoplasmic reticulum] + KLMA_90010_OG_M1_M8 [endoplasmic reticulum] → H+[endoplasmic reticulum] + GDP [endoplasmic reticulum] + phosphate [endoplasmic reticulum] + KLMA_90010_OG_M1_M8_COP_coated [endoplasmic reticulum] | several | - | - | -
KLMA_90010_OG_M1_M8_COPII_common_ERGLA_Sec12p_Sar1p_Sec23p_Sec24p_Erv29p COPII formation | KLMA_90010_OG_M1_M8_COP_coated [endoplasmic reticulum] → KLMA 90010 OG M1 M8 COP coated [cytoplasm] | several | - | - | -
KLMA_90010_OG_M1_M8_COPII_common_ERGLA_Ypt1p_Uso1p_bug1p_Bet3p_Bet5p_Trs20p_Trs23p_Trs31p_Trs33p COPII fusion | H2O [cytoplasm] + GTP [cytoplasm] + KLMA 90010 OG M1 M8 COP coated [cytoplasm] → H+ [cytoplasm] + phosphate [cytoplasm] + GDP [cytoplasm] + KLMA 90010 OG M1 M8[Golgi] [Golgi] | several | - | - | -
KLMA 90010 OG M1 M9 ERAD misfold sec Kar2p complex | 6 H2O[endoplasmic reticulum] + 6 ATP [endoplasmic reticulum] + KLMA_90010_OG_M1_M9 [endoplasmic reticulum] → 6 H+[endoplasmic reticulum] + 6 phosphate [endoplasmic reticulum] + 6 ADP [endoplasmic reticulum] + KLMA_90010_OG_M1_M9_misf [endoplasmic reticulum] | several | - | - | -
KLMA_90010_OG_M1_M9_ER demanosylation_s_ERAD3A_sec_Mns1p_complex | H2O[endoplasmic reticulum] + KLMA_90010_OG_M1_M9_misf_G1 [endoplasmic reticulum] → D-mannose [endoplasmic reticulum] + KLMA_90010_OG_M1_M9_misf_G2 [endoplasmic reticulum] | several | - | - | -
KLMA_90010_OG_M1_M9_ERNG_FL_NG_Htm1p_Pdi1P complex ER demanosylation | H2O[endoplasmic reticulum] + KLMA_90010_OG_M1_M9_misf_G2 [endoplasmic reticulum] → D-mannose [endoplasmic reticulum] + KLMA_90010_OG_M1_M9_misf_G3 [endoplasmic reticulum] | several | - | - | -
KLMA 90010 OG M1 M9 cycle accumulation sec acc kar2p complex | 60 H2O[endoplasmic reticulum] + 60 ATP [endoplasmic reticulum] + KLMA_90010_OG_M1_M9_misf2 [endoplasmic reticulum] → 60 H+[endoplasmic reticulum] + 60 phosphate [endoplasmic reticulum] + 60 ADP [endoplasmic reticulum] + KLMA_90010_OG_M1_M9_misfolding_acc [endoplasmic reticulum] | several | - | - | -
KLMA_90011_OG_M1_ERNG_FLI_NG_Cwh41p_complex ER Glycan trimming I | H2O[endoplasmic reticulum] + KLMA_90011_OG_M1_G3M9 [endoplasmic reticulum] → D-glucose[endoplasmic reticulum] + KLMA_90011_OG_M1_G2M9 [endoplasmic reticulum] | several | - | - | -
KLMA_90011_OG_M1_ERNG_FLII_NG_Rot2p_complex ER Glycan trimming II | H2O[endoplasmic reticulum] + KLMA_90011_OG_M1_G2M9 [endoplasmic reticulum] → D-glucose[endoplasmic reticulum] + KLMA_90011_OG_M1_G1M9 [endoplasmic reticulum] | several | - | - | -
KLMA_90011_OG_M1_ERNG_FLIII_NG_Rot2p_complex ER Glycan trimming III | H2O[endoplasmic reticulum] + KLMA_90011_OG_M1_G1M9 [endoplasmic reticulum] → D-glucose[endoplasmic reticulum] + KLMA_90011_OG_M1_M9 [endoplasmic reticulum] | several | - | - | -
KLMA_90011_OG_M1_ERNG_FLIV_NG_Mns1p_complex ER demanosylation I | H2O[endoplasmic reticulum] + KLMA_90011_OG_M1_M9 [endoplasmic reticulum] → D-mannose [endoplasmic reticulum] + KLMA_90011_OG_M1_M8 [endoplasmic reticulum] | several | - | - | -
KLMA_90011_OG_M1_M8_COPII_TransM_ERGL1B_sec_Sec12p_Sar1p_Sec23p_Sec24p_Bet1p_Bos1p_complex Pre budding complex forming for soluble proteins | H2O[endoplasmic reticulum] + GTP [endoplasmic reticulum] + KLMA_90011_OG_M1_M8 [endoplasmic reticulum] → H+[endoplasmic reticulum] + GDP [endoplasmic reticulum] + phosphate [endoplasmic reticulum] + KLMA_90011_OG_M1_M8_COP_coated [endoplasmic reticulum] | several | - | - | -
KLMA_90011_OG_M1_M8_COPII_common_ERGLA_Sec12p_Sar1p_Sec23p_Sec24p_Erv29p COPII formation | KLMA_90011_OG_M1_M8_COP_coated [endoplasmic reticulum] → KLMA 90011 OG M1 M8 COP coated [cytoplasm] | several | - | - | -
KLMA_90011_OG_M1_M8_COPII_common_ERGLA_Ypt1p_Uso1p_bug1p_Bet3p_Bet5p_Trs20p_Trs23p_Trs31p_Trs33p COPII fusion | H2O [cytoplasm] + GTP [cytoplasm] + KLMA 90011 OG M1 M8 COP coated [cytoplasm] → H+ [cytoplasm] + phosphate [cytoplasm] + GDP [cytoplasm] + KLMA 90011 OG M1 M8[Golgi] [Golgi] | several | - | - | -
KLMA 90011 OG M1 M9 ERAD misfold sec Kar2p complex | 7 H2O[endoplasmic reticulum] + 7 ATP [endoplasmic reticulum] + KLMA_90011_OG_M1_M9 [endoplasmic reticulum] → 7 H+[endoplasmic reticulum] + 7 phosphate [endoplasmic reticulum] + 7 ADP [endoplasmic reticulum] + KLMA_90011_OG_M1_M9_misf [endoplasmic reticulum] | several | - | - | -
KLMA_90011_OG_M1_M9_ER demanosylation_s_ERAD3A_sec_Mns1p_complex | H2O[endoplasmic reticulum] + KLMA_90011_OG_M1_M9_misf_G1 [endoplasmic reticulum] → D-mannose [endoplasmic reticulum] + KLMA_90011_OG_M1_M9_misf_G2 [endoplasmic reticulum] | several | - | - | -
KLMA_90011_OG_M1_M9_ERNG_FL_NG_Htm1p_Pdi1P complex ER demanosylation | H2O[endoplasmic reticulum] + KLMA_90011_OG_M1_M9_misf_G2 [endoplasmic reticulum] → D-mannose [endoplasmic reticulum] + KLMA_90011_OG_M1_M9_misf_G3 [endoplasmic reticulum] | several | - | - | -
KLMA 90011 OG M1 M9 cycle accumulation sec acc kar2p complex | 70 H2O[endoplasmic reticulum] + 70 ATP [endoplasmic reticulum] + KLMA_90011_OG_M1_M9_misf2 [endoplasmic reticulum] → 70 H+[endoplasmic reticulum] + 70 phosphate [endoplasmic reticulum] + 70 ADP [endoplasmic reticulum] + KLMA_90011_OG_M1_M9_misfolding_acc [endoplasmic reticulum] | several | - | - | -
KLMA 90012 OG M1 ERAD misfold sec Kar2p complex | 2 H2O[endoplasmic reticulum] + 2 ATP [endoplasmic reticulum] + KLMA_90012_OG_M1 [endoplasmic reticulum] → 2 H+[endoplasmic reticulum] + 2 phosphate [endoplasmic reticulum] + 2 ADP [endoplasmic reticulum] + KLMA_90012_OG_M1_misf [endoplasmic reticulum] | several | - | - | -
KLMA 90012 OG M1 cycle accumulation sec acc kar2p complex | 20 H2O[endoplasmic reticulum] + 20 ATP [endoplasmic reticulum] + KLMA_90012_OG_M1_misf2 [endoplasmic reticulum] → 20 H+[endoplasmic reticulum] + 20 phosphate [endoplasmic reticulum] + 20 ADP [endoplasmic reticulum] + KLMA_90012_OG_M1_misfolding_acc [endoplasmic reticulum] | several | - | - | -
KLMA_90012_OG_M1_COPII_TransM_ERGL1B_sec_Sec12p_Sar1p_Sec23p_Sec24p_Bet1p_Bos1p_complex Pre budding complex forming for soluble proteins | H2O[endoplasmic reticulum] + GTP [endoplasmic reticulum] + KLMA_90012_OG_M1 [endoplasmic reticulum] → H+[endoplasmic reticulum] + GDP [endoplasmic reticulum] + phosphate [endoplasmic reticulum] + KLMA_90012_OG_M1_COP_coated [endoplasmic reticulum] | several | - | - | -
KLMA_90012_OG_M1_COPII_common_ERGLA_Sec12p_Sar1p_Sec23p_Sec24p_Erv29p COPII formation | KLMA_90012_OG_M1_COP_coated [endoplasmic reticulum] → KLMA 90012 OG M1 COP coated [cytoplasm] | several | - | - | -
KLMA_90012_OG_M1_COPII_common_ERGLA_Ypt1p_Uso1p_bug1p_Bet3p_Bet5p_Trs20p_Trs23p_Trs31p_Trs33p COPII fusion | H2O [cytoplasm] + GTP [cytoplasm] + KLMA 90012 OG M1 COP coated [cytoplasm] → H+ [cytoplasm] + phosphate [cytoplasm] + GDP [cytoplasm] + KLMA 90012 OG M1[Golgi] [Golgi] | several | - | - | -
KLMA_10049_DSB_PDI_BIP_NEFS_complex Formation of folding complex with Kar2ATP and disulfide bond formation | 13 H2O[endoplasmic reticulum] + 13 ATP [endoplasmic reticulum] + KLMA_10049 [endoplasmic reticulum] → 13 H+[endoplasmic reticulum] + 13 phosphate [endoplasmic reticulum] + 13 ADP [endoplasmic reticulum] + KLMA_10049_Kar2ATPcplx [endoplasmic reticulum] | several | - | - | -
KLMA_10049_DSB_ERNG_FLI_NG_Cwh41p_complex ER Glycan trimming I | H2O[endoplasmic reticulum] + KLMA_10049_DSB_G3M9 [endoplasmic reticulum] → D-glucose[endoplasmic reticulum] + KLMA_10049_DSB_G2M9 [endoplasmic reticulum] | several | - | - | -
KLMA_10049_DSB_ERNG_FLII_NG_Rot2p_complex ER Glycan trimming II | H2O[endoplasmic reticulum] + KLMA_10049_DSB_G2M9 [endoplasmic reticulum] → D-glucose[endoplasmic reticulum] + KLMA_10049_DSB_G1M9 [endoplasmic reticulum] | several | - | - | -
KLMA_10049_DSB_ERNG_FLIII_NG_Rot2p_complex ER Glycan trimming III | H2O[endoplasmic reticulum] + KLMA_10049_DSB_G1M9 [endoplasmic reticulum] → D-glucose[endoplasmic reticulum] + KLMA_10049_DSB_M9 [endoplasmic reticulum] | several | - | - | -
KLMA_10049_DSB_ERNG_FLIV_NG_Mns1p_complex ER demanosylation I | H2O[endoplasmic reticulum] + KLMA_10049_DSB_M9 [endoplasmic reticulum] → D-mannose [endoplasmic reticulum] + KLMA_10049_DSB_M8 [endoplasmic reticulum] | several | - | - | -
KLMA_10049_DSB_M8_s_COPII_normal_ERGL1A_sec_Sec12p_Sar1p_Sec23p_Sec24p_Erv29p_Bet1p_Bos1p_complex Pre budding complex forming for soluble proteins | H2O[endoplasmic reticulum] + GTP [endoplasmic reticulum] + KLMA_10049_DSB_M8 [endoplasmic reticulum] → H+[endoplasmic reticulum] + GDP [endoplasmic reticulum] + phosphate [endoplasmic reticulum] + KLMA_10049_DSB_M8_COP_coated [endoplasmic reticulum] | several | - | - | -
KLMA_10049_DSB_M8_COPII_common_ERGLA_Sec12p_Sar1p_Sec23p_Sec24p_Erv29p COPII formation | KLMA_10049_DSB_M8_COP_coated [endoplasmic reticulum] → KLMA 10049 DSB M8 COP coated [cytoplasm] | several | - | - | -
KLMA_10049_DSB_M8_COPII_common_ERGLA_Ypt1p_Uso1p_bug1p_Bet3p_Bet5p_Trs20p_Trs23p_Trs31p_Trs33p COPII fusion | H2O [cytoplasm] + GTP [cytoplasm] + KLMA 10049 DSB M8 COP coated [cytoplasm] → H+ [cytoplasm] + phosphate [cytoplasm] + GDP [cytoplasm] + KLMA 10049 DSB M8[Golgi] [Golgi] | several | - | - | -
KLMA 10049 DSB M9 ERAD misfold sec Kar2p complex | 13 H2O[endoplasmic reticulum] + 13 ATP [endoplasmic reticulum] + KLMA_10049_DSB_M9 [endoplasmic reticulum] → 13 H+[endoplasmic reticulum] + 13 phosphate [endoplasmic reticulum] + 13 ADP [endoplasmic reticulum] + KLMA_10049_DSB_M9_misf [endoplasmic reticulum] | several | - | - | -
KLMA 10094 ERAD misfold sec Kar2p complex | 9 H2O[endoplasmic reticulum] + 9 ATP [endoplasmic reticulum] + KLMA_10094 [endoplasmic reticulum] → 9 H+[endoplasmic reticulum] + 9 phosphate [endoplasmic reticulum] + 9 ADP [endoplasmic reticulum] + KLMA_10094_misf [endoplasmic reticulum] | several | - | - | -
KLMA 10094 cycle accumulation sec acc kar2p complex | 90 H2O[endoplasmic reticulum] + 90 ATP [endoplasmic reticulum] + KLMA_10094_misf2 [endoplasmic reticulum] → 90 H+[endoplasmic reticulum] + 90 phosphate [endoplasmic reticulum] + 90 ADP [endoplasmic reticulum] + KLMA_10094_misfolding_acc [endoplasmic reticulum] | several | - | - | -
KLMA_10094_COPII_TransM_ERGL1B_sec_Sec12p_Sar1p_Sec23p_Sec24p_Bet1p_Bos1p_complex Pre budding complex forming for soluble proteins | H2O[endoplasmic reticulum] + GTP [endoplasmic reticulum] + KLMA_10094 [endoplasmic reticulum] → H+[endoplasmic reticulum] + GDP [endoplasmic reticulum] + phosphate [endoplasmic reticulum] + KLMA_10094_COP_coated [endoplasmic reticulum] | several | - | - | -
KLMA_10094_COPII_common_ERGLA_Sec12p_Sar1p_Sec23p_Sec24p_Erv29p COPII formation | KLMA_10094_COP_coated [endoplasmic reticulum] → KLMA 10094 COP coated [cytoplasm] | several | - | - | -
KLMA_10094_COPII_common_ERGLA_Ypt1p_Uso1p_bug1p_Bet3p_Bet5p_Trs20p_Trs23p_Trs31p_Trs33p COPII fusion | H2O [cytoplasm] + GTP [cytoplasm] + KLMA 10094 COP coated [cytoplasm] → H+ [cytoplasm] + phosphate [cytoplasm] + GDP [cytoplasm] + KLMA_10094[Golgi] [Golgi] | several | - | - | -
KLMA 10371 ERAD misfold sec Kar2p complex | 10 H2O[endoplasmic reticulum] + 10 ATP [endoplasmic reticulum] + KLMA_10371 [endoplasmic reticulum] → 10 H+[endoplasmic reticulum] + 10 phosphate [endoplasmic reticulum] + 10 ADP [endoplasmic reticulum] + KLMA_10371_misf [endoplasmic reticulum] | several | - | - | -
KLMA 10371 cycle accumulation sec acc kar2p complex | 100 H2O[endoplasmic reticulum] + 100 ATP [endoplasmic reticulum] + KLMA_10371_misf2 [endoplasmic reticulum] → 100 H+[endoplasmic reticulum] + 100 phosphate [endoplasmic reticulum] + 100 ADP [endoplasmic reticulum] + KLMA_10371_misfolding_acc [endoplasmic reticulum] | several | - | - | -
KLMA_10371_COPII_TransM_ERGL1B_sec_Sec12p_Sar1p_Sec23p_Sec24p_Bet1p_Bos1p_complex Pre budding complex forming for soluble proteins | H2O[endoplasmic reticulum] + GTP [endoplasmic reticulum] + KLMA_10371 [endoplasmic reticulum] → H+[endoplasmic reticulum] + GDP [endoplasmic reticulum] + phosphate [endoplasmic reticulum] + KLMA_10371_COP_coated [endoplasmic reticulum] | several | - | - | -
KLMA_10371_COPII_common_ERGLA_Sec12p_Sar1p_Sec23p_Sec24p_Erv29p COPII formation | KLMA_10371_COP_coated [endoplasmic reticulum] → KLMA 10371 COP coated [cytoplasm] | several | - | - | -
KLMA_10371_COPII_common_ERGLA_Ypt1p_Uso1p_bug1p_Bet3p_Bet5p_Trs20p_Trs23p_Trs31p_Trs33p COPII fusion | H2O [cytoplasm] + GTP [cytoplasm] + KLMA 10371 COP coated [cytoplasm] → H+ [cytoplasm] + phosphate [cytoplasm] + GDP [cytoplasm] + KLMA_10371[Golgi] [Golgi] | several | - | - | -
KLMA 10441 ERAD misfold sec Kar2p complex | 5 H2O[endoplasmic reticulum] + 5 ATP [endoplasmic reticulum] + KLMA_10441 [endoplasmic reticulum] → 5 H+[endoplasmic reticulum] + 5 phosphate [endoplasmic reticulum] + 5 ADP [endoplasmic reticulum] + KLMA_10441_misf [endoplasmic reticulum] | several | - | - | -
KLMA_80337_GPI_the luminal part of the protein is attached to a GPI anchor via a phosphoethanolaminethe luminal part of the protein is attached to a GPI anchor via a phosphoethanolamine_GPIR_complex | 6-O-2-O-((2-aminoethyl)phosphoryl)-alpha-D-mannosyl-(1-2)-{alpha-D-mannosyl-2-O-((2-aminoethyl)phosphoryl)-(1-2)-alpha-D-mannosyl-(1-6)-2-O-((2-aminoethyl)phosphoryl)-alpha-D-mannosyl-(1-4)-alpha-D-glucosaminyl}-O-acyl-1-phosphatidyl-1D-myo-inositol [endoplasmic reticulum] + KLMA_80337 [endoplasmic reticulum] → H2O[endoplasmic reticulum] + KLMA_80337_GPI_G1 [endoplasmic reticulum] | several | - | - | -
KLMA_80337_GPI_removes the acyl chain from the inositol_Bst1p | KLMA_80337_GPI_G1 [endoplasmic reticulum] → palmitate [endoplasmic reticulum membrane] + KLMA_80337_GPI_G2 [endoplasmic reticulum] | several | - | - | -
KLMA 10441 cycle accumulation sec acc kar2p complex | 50 H2O[endoplasmic reticulum] + 50 ATP [endoplasmic reticulum] + KLMA_10441_misf2 [endoplasmic reticulum] → 50 H+[endoplasmic reticulum] + 50 phosphate [endoplasmic reticulum] + 50 ADP [endoplasmic reticulum] + KLMA_10441_misfolding_acc [endoplasmic reticulum] | several | - | - | -
KLMA_10441_COPII_TransM_ERGL1B_sec_Sec12p_Sar1p_Sec23p_Sec24p_Bet1p_Bos1p_complex Pre budding complex forming for soluble proteins | H2O[endoplasmic reticulum] + GTP [endoplasmic reticulum] + KLMA_10441 [endoplasmic reticulum] → H+[endoplasmic reticulum] + GDP [endoplasmic reticulum] + phosphate [endoplasmic reticulum] + KLMA_10441_COP_coated [endoplasmic reticulum] | several | - | - | -
KLMA_10441_COPII_common_ERGLA_Sec12p_Sar1p_Sec23p_Sec24p_Erv29p COPII formation | KLMA_10441_COP_coated [endoplasmic reticulum] → KLMA 10441 COP coated [cytoplasm] | several | - | - | -
KLMA_10441_COPII_common_ERGLA_Ypt1p_Uso1p_bug1p_Bet3p_Bet5p_Trs20p_Trs23p_Trs31p_Trs33p COPII fusion | H2O [cytoplasm] + GTP [cytoplasm] + KLMA 10441 COP coated [cytoplasm] → H+ [cytoplasm] + phosphate [cytoplasm] + GDP [cytoplasm] + KLMA_10441[Golgi] [Golgi] | several | - | - | -
KLMA 10448 ERAD misfold sec Kar2p complex | 5 H2O[endoplasmic reticulum] + 5 ATP [endoplasmic reticulum] + KLMA_10448 [endoplasmic reticulum] → 5 H+[endoplasmic reticulum] + 5 phosphate [endoplasmic reticulum] + 5 ADP [endoplasmic reticulum] + KLMA_10448_misf [endoplasmic reticulum] | several | - | - | -
KLMA 10448 cycle accumulation sec acc kar2p complex | 50 H2O[endoplasmic reticulum] + 50 ATP [endoplasmic reticulum] + KLMA_10448_misf2 [endoplasmic reticulum] → 50 H+[endoplasmic reticulum] + 50 phosphate [endoplasmic reticulum] + 50 ADP [endoplasmic reticulum] + KLMA_10448_misfolding_acc [endoplasmic reticulum] | several | - | - | -
KLMA_10448_COPII_TransM_ERGL1B_sec_Sec12p_Sar1p_Sec23p_Sec24p_Bet1p_Bos1p_complex Pre budding complex forming for soluble proteins | H2O[endoplasmic reticulum] + GTP [endoplasmic reticulum] + KLMA_10448 [endoplasmic reticulum] → H+[endoplasmic reticulum] + GDP [endoplasmic reticulum] + phosphate [endoplasmic reticulum] + KLMA_10448_COP_coated [endoplasmic reticulum] | several | - | - | -
KLMA_10448_COPII_common_ERGLA_Sec12p_Sar1p_Sec23p_Sec24p_Erv29p COPII formation | KLMA_10448_COP_coated [endoplasmic reticulum] → KLMA 10448 COP coated [cytoplasm] | several | - | - | -
KLMA_10448_COPII_common_ERGLA_Ypt1p_Uso1p_bug1p_Bet3p_Bet5p_Trs20p_Trs23p_Trs31p_Trs33p COPII fusion | H2O [cytoplasm] + GTP [cytoplasm] + KLMA 10448 COP coated [cytoplasm] → H+ [cytoplasm] + phosphate [cytoplasm] + GDP [cytoplasm] + KLMA_10448[Golgi] [Golgi] | several | - | - | -
KLMA_10478_ERNG_FLI_NG_Cwh41p_complex ER Glycan trimming I | 2 H2O[endoplasmic reticulum] + KLMA_10478_G3M9 [endoplasmic reticulum] → 2 D-glucose[endoplasmic reticulum] + KLMA_10478_G2M9 [endoplasmic reticulum] | several | - | - | -
KLMA_10478_ERNG_FLII_NG_Rot2p_complex ER Glycan trimming II | 2 H2O[endoplasmic reticulum] + KLMA_10478_G2M9 [endoplasmic reticulum] → 2 D-glucose[endoplasmic reticulum] + KLMA_10478_G1M9 [endoplasmic reticulum] | several | - | - | -
KLMA_10478_ERNG_FLIII_NG_Rot2p_complex ER Glycan trimming III | 2 H2O[endoplasmic reticulum] + KLMA_10478_G1M9 [endoplasmic reticulum] → 2 D-glucose[endoplasmic reticulum] + KLMA_10478_M9 [endoplasmic reticulum] | several | - | - | -
KLMA_10478_ERNG_FLIV_NG_Mns1p_complex ER demanosylation I | 2 H2O[endoplasmic reticulum] + KLMA_10478_M9 [endoplasmic reticulum] → 2 D-mannose [endoplasmic reticulum] + KLMA_10478_M8 [endoplasmic reticulum] | several | - | - | -
KLMA_10478_M8_COPII_TransM_ERGL1B_sec_Sec12p_Sar1p_Sec23p_Sec24p_Bet1p_Bos1p_complex Pre budding complex forming for soluble proteins | H2O[endoplasmic reticulum] + GTP [endoplasmic reticulum] + KLMA_10478_M8 [endoplasmic reticulum] → H+[endoplasmic reticulum] + GDP [endoplasmic reticulum] + phosphate [endoplasmic reticulum] + KLMA_10478_M8_COP_coated [endoplasmic reticulum] | several | - | - | -
KLMA_10478_M8_COPII_common_ERGLA_Sec12p_Sar1p_Sec23p_Sec24p_Erv29p COPII formation | KLMA_10478_M8_COP_coated [endoplasmic reticulum] → KLMA 10478 M8 COP coated [cytoplasm] | several | - | - | -
KLMA_10478_M8_COPII_common_ERGLA_Ypt1p_Uso1p_bug1p_Bet3p_Bet5p_Trs20p_Trs23p_Trs31p_Trs33p COPII fusion | H2O [cytoplasm] + GTP [cytoplasm] + KLMA 10478 M8 COP coated [cytoplasm] → H+ [cytoplasm] + phosphate [cytoplasm] + GDP [cytoplasm] + KLMA 10478 M8[Golgi] [Golgi] | several | - | - | -
KLMA 10478 M9 ERAD misfold sec Kar2p complex | 16 H2O[endoplasmic reticulum] + 16 ATP [endoplasmic reticulum] + KLMA_10478_M9 [endoplasmic reticulum] → 16 H+[endoplasmic reticulum] + 16 phosphate [endoplasmic reticulum] + 16 ADP [endoplasmic reticulum] + KLMA_10478_M9_misf [endoplasmic reticulum] | several | - | - | -
KLMA_10478_M9_ER demanosylation_s_ERAD3A_sec_Mns1p_complex | 2 H2O[endoplasmic reticulum] + KLMA_10478_M9_misf_G1 [endoplasmic reticulum] → 2 D-mannose [endoplasmic reticulum] + KLMA_10478_M9_misf_G2 [endoplasmic reticulum] | several | - | - | -
KLMA_10478_M9_ERNG_FL_NG_Htm1p_Pdi1P complex ER demanosylation | 2 H2O[endoplasmic reticulum] + KLMA_10478_M9_misf_G2 [endoplasmic reticulum] → 2 D-mannose [endoplasmic reticulum] + KLMA_10478_M9_misf_G3 [endoplasmic reticulum] | several | - | - | -
KLMA 10478 M9 cycle accumulation sec acc kar2p complex | 160 H2O[endoplasmic reticulum] + 160 ATP [endoplasmic reticulum] + KLMA_10478_M9_misf2 [endoplasmic reticulum] → 160 H+[endoplasmic reticulum] + 160 phosphate [endoplasmic reticulum] + 160 ADP [endoplasmic reticulum] + KLMA_10478_M9_misfolding_acc [endoplasmic reticulum] | several | - | - | -
KLMA_10548_OG_M1_ERNG_FLI_NG_Cwh41p_complex ER Glycan trimming I | 3 H2O[endoplasmic reticulum] + KLMA_10548_OG_M1_G3M9 [endoplasmic reticulum] → 3 D-glucose[endoplasmic reticulum] + KLMA_10548_OG_M1_G2M9 [endoplasmic reticulum] | several | - | - | -
KLMA_10548_OG_M1_ERNG_FLII_NG_Rot2p_complex ER Glycan trimming II | 3 H2O[endoplasmic reticulum] + KLMA_10548_OG_M1_G2M9 [endoplasmic reticulum] → 3 D-glucose[endoplasmic reticulum] + KLMA_10548_OG_M1_G1M9 [endoplasmic reticulum] | several | - | - | -
KLMA_10548_OG_M1_ERNG_FLIII_NG_Rot2p_complex ER Glycan trimming III | 3 H2O[endoplasmic reticulum] + KLMA_10548_OG_M1_G1M9 [endoplasmic reticulum] → 3 D-glucose[endoplasmic reticulum] + KLMA_10548_OG_M1_M9 [endoplasmic reticulum] | several | - | - | -
KLMA_10548_OG_M1_ERNG_FLIV_NG_Mns1p_complex ER demanosylation I | 3 H2O[endoplasmic reticulum] + KLMA_10548_OG_M1_M9 [endoplasmic reticulum] → 3 D-mannose [endoplasmic reticulum] + KLMA_10548_OG_M1_M8 [endoplasmic reticulum] | several | - | - | -
KLMA_10548_OG_M1_M8_COPII_TransM_ERGL1B_sec_Sec12p_Sar1p_Sec23p_Sec24p_Bet1p_Bos1p_complex Pre budding complex forming for soluble proteins | H2O[endoplasmic reticulum] + GTP [endoplasmic reticulum] + KLMA_10548_OG_M1_M8 [endoplasmic reticulum] → H+[endoplasmic reticulum] + GDP [endoplasmic reticulum] + phosphate [endoplasmic reticulum] + KLMA_10548_OG_M1_M8_COP_coated [endoplasmic reticulum] | several | - | - | -